One subsystem of Unconfirmed_Organism:_Acetitomaculum_ruminis_DSM_5522_SEED_model (opencobra/COBRA.papers), a genome-scale metabolic model of Acetitomaculum ruminis DSM 5522: 9 reactions and 6 genes.
The model file names no subsystems; reactions are grouped by the subsystem or pathway that their identifiers have in BiGG, VMH, KEGG or MetaCyc, so a group may be only a fragment of its pathway.

- ATP + PAN ⇌ ADP + H+ + 4-phosphopantothenate in the cytosol_0. ATP:pantothenate 4'-phosphotransferase (EC 2.7.1.33), encoded by BM153_RS00125 or BM153_RS04625.
- CTP + L-Cysteine + 4-phosphopantothenate → PPi + CMP + 2 H+ + (R)-4'-Phosphopantothenoyl-L-cysteine in the cytosol_0. 4 Phosphopantothenate L cysteine ligase (EC 6.3.2.5), encoded by BM153_RS00130.
- H+ + (R)-4'-Phosphopantothenoyl-L-cysteine → CO2 + Phosphopantetheine in the cytosol_0. N-[(R)-4'-Phosphopantothenoyl]-L-cysteine carboxy-lyase (EC 4.1.1.36), encoded by BM153_RS00130 and BM153_RS00130.
- ATP + Phosphopantetheine ⇌ PPi + Dephospho-CoA in the cytosol_0. ATP:pantetheine-4'-phosphate adenylyltransferase (EC 2.7.7.3), encoded by BM153_RS01125.
- 2 H+ + apo-ACP + Phosphopantetheine → H2O + ACP in the cytosol_0. [Acyl-carrier-protein] 4'-pantetheine-phosphohydrolase (EC 3.1.4.14), encoded by unknown gene.
- ATP + L-Cysteine + 4-phosphopantothenate → PPi + AMP + 2 H+ + (R)-4'-Phosphopantothenoyl-L-cysteine in the cytosol_0. 4 Phosphopantothenate L cysteine ligase (EC 6.3.2.5, 6.3.2.51), encoded by BM153_RS00130.
- NADP + Pantoate ⇌ NADPH + H+ + 2-Dehydropantoate in the cytosol_0. Pantoate NADP plus 2 oxidoreductase (EC 1.1.1.169), encoded by BM153_RS00655.
- NADPH + H+ + ALCTT ⇌ NADP + 2,3-Dihydroxy-isovalerate in the cytosol_0. 2,3-Dihydroxy-3-methylbutanoate:NADP+ oxidoreductase (isomerizing) (EC 1.1.1.86), encoded by BM153_RS00655.
- 2,3-Dihydroxy-isovalerate → H2O + 3-Methyl-2-oxobutanoate in the cytosol_0. 2,3-Dihydroxy-3-methylbutanoate hydro-lyase (EC 4.2.1.9), encoded by BM153_RS01540.

Subsystem: Pantothenate and CoA biosynthesis